Organism: Homo sapiens
Category: Metabolite Pathway / Metabolic

## Reactions and transport
1. NADH + Dihydroxyacetone phosphate + Hydrogen Ion => NAD + Glycerol 3-phosphate; catalyst: Glycerol-3-phosphate dehydrogenase [NAD(+)], cytoplasmic (GPD1)
2. Eicosanoyl-CoA + Glycerol 3-phosphate => Coenzyme A + LPA(20:0/0:0); catalyst: Glycerol-3-phosphate acyltransferase 1, mitochondrial (GPAM)
3. LPA(20:0/0:0) + Arachidonyl-CoA => Coenzyme A + PA(20:0/20:4(5Z,8Z,11Z,14Z)); catalyst: 1-acyl-sn-glycerol-3-phosphate acyltransferase alpha (AGPAT1)
4. Water + PA(20:0/20:4(5Z,8Z,11Z,14Z)) => DG(20:0/20:4(5Z,8Z,11Z,14Z)/0:0) + Phosphate; catalyst: Phosphatidate phosphatase LPIN1 (LPIN1)
5. DG(20:0/20:4(5Z,8Z,11Z,14Z)/0:0) + Adrenoyl-CoA => Coenzyme A + TG(20:0/20:4(5Z,8Z,11Z,14Z)/22:4(7Z,10Z,13Z,16Z)); catalyst: Diacylglycerol O-acyltransferase 1 (DGAT1)

## Linked pathways
Glycolysis via Dihydroxyacetone phosphate

## Proteins
Glycerol-3-phosphate acyltransferase 1, mitochondrial (GPAM, Q9HCL2); Glycerol-3-phosphate dehydrogenase [NAD(+)], cytoplasmic (GPD1, P21695); 1-acyl-sn-glycerol-3-phosphate acyltransferase alpha (AGPAT1, Q99943); Diacylglycerol O-acyltransferase 1 (DGAT1, O75907); Phosphatidate phosphatase LPIN1 (LPIN1, Q14693)

## Metabolites
Adrenoyl-CoA; Arachidonyl-CoA; Coenzyme A; DG(20:0/20:4(5Z,8Z,11Z,14Z)/0:0); Dihydroxyacetone phosphate; Eicosanoyl-CoA; Glycerol 3-phosphate; Hydrogen Ion; LPA(20:0/0:0); NAD; NADH; PA(20:0/20:4(5Z,8Z,11Z,14Z)); Phosphate; TG(20:0/20:4(5Z,8Z,11Z,14Z)/22:4(7Z,10Z,13Z,16Z)); Water

## Description
A triglyceride (TG, triacylglycerol, TAG, or triacylglyceride) is an ester derived from glycerol and three fatty acids. Triglycerides are the main constituents of body fat in humans and other animals, as well as vegetable fat. They are also present in the blood to enable the bidirectional transference of adipose fat and blood glucose from the liver, and are a major component of human skin oils. (Wikipedia) De novo biosynthesis of triglycerides is also known as the phosphatidic acid pathway, and it is mainly associated with the liver and adipose tissue. All membrane-localized enzymes are coloured dark green in the image. First, dihydroxyacetone phosphate (or glycerone phosphate) from glycolysis is used by the cytosolic enzyme glycerol-3-phosphate dehydrogenase [NAD(+)] to synthesize sn-glycerol 3-phosphate. Second, the mitochondrial outer membrane enzyme glycerol-3-phosphate acyltransferase esterifies an acyl-group to the sn-1 position of sn-glycerol 3-phosphate to form 1-acyl-sn-glycerol 3-phosphate (lysophosphatidic acid or LPA). The next three steps are localized to the endoplasmic reticulum membrane. The enzyme 1-acyl-sn-glycerol-3-phosphate acyltransferase converts LPA into phosphatidic acid (1,2-diacyl-sn-glycerol 3-phosphate) by esterifying an acyl-group to the sn-2 position of the glycerol backbone. Next, magnesium-dependent phosphatidate phosphatase catalyzes the conversion of phosphatidic acid into diacylglycerol. Last, the enzyme diacylglycerol O-acyltransferase synthesizes triacylglycerol from diacylglycerol and a fatty acyl-CoA.

## References
PMID 18238778, PMID 21873652, PMID 16214399, PMID 8944226, PMID 24549054, PMID 7772607, PMID 14702039, PMID 17974005

Pathway: De Novo Triacylglycerol Biosynthesis TG(20:0/20:4(5Z,8Z,11Z,14Z)/22:4(7Z,10Z,13Z,16Z)) (SMP0019263, PW020138)